Arachidonic acid metabolism in Helicobacter pylori (strain P12)
Subsystem of Path2Models BMID000000142024, a genome-scale metabolic model of Helicobacter pylori (strain P12). It holds 2 reactions and 2 genes.
The model assigns no subsystems; reactions are grouped by the KEGG pathway of their KEGG reaction, so a group may be only a fragment of its pathway. Arrows are two-way because the pipeline did not curate directions.

- arachidonate + 1-acylglycerophosphocholine ⇌ a 1,2-diacyl-sn-glycero-3-phosphocholine + H2O in the intracellular. Phosphatidylcholine 2-acylhydrolase (EC 3.1.1.4), encoded by HPP12_0507. KEGG R01317.
- H(+) + an L-amino acid + leukotriene C4 ⇌ 5-L-glutamyl amino acid + leukotriene D4 in the intracellular. (5-Glutamyl)-peptide:amino-acid 5-glutamyltransferase (EC 2.3.2.2), encoded by HPP12_1083. KEGG R03867.

Genes: HPP12_0507, HPP12_1083